Biotin metabolism in an organism or community that the file does not name
Subsystem of C__beijerinckii__iCM926 (wbryant/incognito), a genome-scale metabolic model of an organism or community that the file does not name. It holds 3 reactions and 4 genes.

- 8aonn + amet => amob + dann in the cytoplasm. AMAOT, encoded by Cbei_4347.
- amet + dtbt + s => btn + dad-5 + h + met-L in the cytoplasm. Biotin synthase (EC 2.8.1.6), encoded by Cbei_0301 or Cbei_1914.
- atp + btn + h => btamp + ppi in the cytoplasm. Biotin acetyl CoA carboxylase ligase (EC 6.2.1.11, 6.3.4.10, 6.3.4.11), encoded by Cbei_1015.